Taurine and hypotaurine metabolism in Lacticaseibacillus rhamnosus
Subsystem of Lactobacillus rhamnosus strain L156.4 (Tjmoutinho/Lactobacillus), a genome-scale metabolic model of Lacticaseibacillus rhamnosus. It holds 3 reactions and 6 genes.
The model file names no subsystems; reactions are grouped by the subsystem or pathway that their identifiers have in BiGG, VMH, KEGG or MetaCyc, so a group may be only a fragment of its pathway.

1. ATP:acetate phosphotransferase (rxn00225_c), EC 2.7.2.1, 2.7.2.15
   ATP + Acetate ⇌ ADP + Acetylphosphate  (cytosol)
   Genes: 47715_._248_._peg_._1986 or 47715_._248_._peg_._2376

2. acetyl-CoA:phosphate acetyltransferase (rxn00173_c), EC 2.3.1.8
   Phosphate + Acetyl-CoA ⇌ CoA + Acetylphosphate  (cytosol)
   Genes: 47715_._248_._peg_._661

3. L-arginine:taurine amidinotransferase (rxn14301_c), EC 2.1.4.1
   L-Arginine + Taurine ⇌ Ornithine + Taurocyamine  (cytosol)
   Genes: 47715_._248_._peg_._120 or 47715_._248_._peg_._147 or 47715_._248_._peg_._2730